Pathway: Microbial metabolism in diverse environments - Brachybacterium kimchii (part 1 of 2)
KEGG pathway bki01120
Organism: Brachybacterium kimchii (Prokaryotes > Bacteria > Actinomycetota > Brachybacterium)
Genes are placed on KEGG's reference pathway by orthology. The organism may not use every step.
Class: Pathway map

Pentose phosphate pathway, non-oxidative phase, fructose-6P => ribose-5P (module M00007, complete in this genome)
1) D-Fructose 6-phosphate + D-Glyceraldehyde 3-phosphate <=> D-Erythrose 4-phosphate + D-Xylulose 5-phosphate (R01067, EC 2.2.1.1). Catalysed by transketolase: tkt (M4486_05920).
2) D-Erythrose 4-phosphate + D-Fructose 6-phosphate <=> Sedoheptulose 7-phosphate + D-Glyceraldehyde 3-phosphate. Sedoheptulose 7-phosphate + D-Glyceraldehyde 3-phosphate <=> D-Erythrose 4-phosphate + D-Fructose 6-phosphate (R08575, EC 2.2.1.2). Catalysed by transaldolase: tal (M4486_05925).
3) Sedoheptulose 7-phosphate + D-Glyceraldehyde 3-phosphate <=> D-Ribose 5-phosphate + D-Xylulose 5-phosphate (R01641, EC 2.2.1.1). Catalysed by transketolase: tkt.
4) D-Xylulose 5-phosphate <=> D-Ribulose 5-phosphate. D-Ribulose 5-phosphate <=> D-Xylulose 5-phosphate (R01529, EC 5.1.3.1). Catalysed by ribulose-phosphate 3-epimerase: rpe (M4486_05470).
5) D-Ribulose 5-phosphate <=> D-Ribose 5-phosphate. D-Ribose 5-phosphate <=> D-Ribulose 5-phosphate (R01056, EC 5.3.1.6). Catalysed by ribose 5-phosphate isomerase B: M4486_07730, M4486_12040, M4486_14200.

Methylcitrate cycle (module M00982, complete in this genome)
1) Oxaloacetate + Propanoyl-CoA <=> 2-Methylcitrate. 2-Methylcitrate + CoA <=> Propanoyl-CoA + Oxaloacetate + H2O (R00931, EC 2.3.3.5). Catalysed by 2-methylcitrate synthase: M4486_07650.
2) 2-Methylcitrate <=> 2-Methyl-trans-aconitate. Reaction R11263. No gene is listed for this step.
3) 2-Methyl-trans-aconitate <=> (Z)-But-2-ene-1,2,3-tricarboxylate. Reaction R11264. No gene is listed for this step.
Alternative to steps 2-3: 2-Methylcitrate <=> (Z)-But-2-ene-1,2,3-tricarboxylate. 2-Methylcitrate <=> (Z)-But-2-ene-1,2,3-tricarboxylate + H2O (R04424, EC 4.2.1.79). Catalysed by 2-methylcitrate dehydratase: M4486_07640, M4486_09140.
4) (Z)-But-2-ene-1,2,3-tricarboxylate <=> (2S,3R)-3-Hydroxybutane-1,2,3-tricarboxylate. (2S,3R)-3-Hydroxybutane-1,2,3-tricarboxylate <=> (Z)-But-2-ene-1,2,3-tricarboxylate + H2O (R04425, EC 4.2.1.99). Catalysed by aconitate hydratase A / 2-methylisocitrate dehydratase: M4486_06365, M4486_16285.
5) (2S,3R)-3-Hydroxybutane-1,2,3-tricarboxylate <=> Succinate. (2S,3R)-3-Hydroxybutane-1,2,3-tricarboxylate <=> Pyruvate + Succinate (R00409, EC 4.1.3.30). Catalysed by methylisocitrate lyase: prpB (M4486_07645).
6) Succinate <=> Fumarate. Quinone + Succinate <=> Hydroquinone + Fumarate (R02164, EC 1.3.5.1). Catalysed by succinate dehydrogenase flavoprotein subunit: M4486_00735, sdhA (M4486_01280); succinate dehydrogenase iron-sulfur subunit: M4486_01275; succinate dehydrogenase cytochrome b subunit: sdhC (M4486_01290); succinate dehydrogenase membrane anchor subunit: M4486_01285.
7) Fumarate <=> (S)-Malate. (S)-Malate <=> Fumarate + H2O (R01082, EC 4.2.1.2). Catalysed by fumarate hydratase, class II: M4486_00460.
8) (S)-Malate <=> Oxaloacetate. (S)-Malate + Quinone <=> Oxaloacetate + Hydroquinone (R00361, EC 1.1.5.4). Catalysed by malate dehydrogenase (quinone): M4486_07215.

Phosphate acetyltransferase-acetate kinase pathway, acetyl-CoA => acetate (module M00579, complete in this genome)
1) Acetyl-CoA <=> Acetyl phosphate. Acetyl-CoA + Orthophosphate <=> CoA + Acetyl phosphate (R00230, EC 2.3.1.8). Catalysed by phosphate acetyltransferase: pta (M4486_18985).
2) Acetyl phosphate <=> Acetate. ATP + Acetate <=> ADP + Acetyl phosphate (R00315, EC 2.7.2.1). Catalysed by acetate kinase: M4486_18980.

Pentose phosphate pathway (Pentose phosphate cycle) (module M00004, partly present)
1) beta-D-Glucose 6-phosphate <=> D-Glucono-1,5-lactone 6-phosphate. beta-D-Glucose 6-phosphate + NADP+ <=> D-Glucono-1,5-lactone 6-phosphate + NADPH + H+ (R02736, EC 1.1.1.363, 1.1.1.49). Catalysed by glucose-6-phosphate 1-dehydrogenase: zwf (M4486_05930). Alternatively: beta-D-Glucose 6-phosphate + NAD+ <=> D-Glucono-1,5-lactone 6-phosphate + NADH + H+ (R10907, EC 1.1.1.363). Catalysed by glucose-6-phosphate 1-dehydrogenase: zwf.
2) D-Glucono-1,5-lactone 6-phosphate <=> 6-Phospho-D-gluconate. Reaction R02035. No gene is listed for this step.
3) 6-Phospho-D-gluconate <=> D-Ribulose 5-phosphate. 6-Phospho-D-gluconate + NADP+ <=> D-Ribulose 5-phosphate + CO2 + NADPH + H+ (R01528, EC 1.1.1.44). Catalysed by 6-phosphogluconate dehydrogenase: gndA (M4486_18700). Alternatively: 6-Phospho-D-gluconate + NAD+ <=> D-Ribulose 5-phosphate + CO2 + NADH + H+ (R10221, EC 1.1.1.343). Catalysed by 6-phosphogluconate dehydrogenase: gndA.
4) D-Ribulose 5-phosphate <=> D-Xylulose 5-phosphate. Reaction R01529 (rpe), as in step 4 of module M00007.
5) From the product of step 3: D-Ribulose 5-phosphate <=> D-Ribose 5-phosphate. Reaction R01056 (M4486_07730, M4486_12040, M4486_14200), as in step 5 of module M00007.
6) D-Ribose 5-phosphate + D-Xylulose 5-phosphate <=> Sedoheptulose 7-phosphate + D-Glyceraldehyde 3-phosphate. Reaction R01641 (tkt), as in step 3 of module M00007.
7) Sedoheptulose 7-phosphate + D-Glyceraldehyde 3-phosphate <=> D-Erythrose 4-phosphate + D-Fructose 6-phosphate. Reaction R08575 (tal), as in step 2 of module M00007.
8) D-Erythrose 4-phosphate + D-Xylulose 5-phosphate <=> D-Fructose 6-phosphate + D-Glyceraldehyde 3-phosphate. Reaction R01067 (tkt), as in step 1 of module M00007.
9) D-Fructose 6-phosphate <=> alpha-D-Glucose 6-phosphate. alpha-D-Glucose 6-phosphate <=> D-Fructose 6-phosphate (R13199, EC 5.3.1.9). Catalysed by glucose-6-phosphate isomerase: pgi (M4486_08085).
10) alpha-D-Glucose 6-phosphate <=> beta-D-Glucose 6-phosphate (R02739, EC 5.3.1.9). Catalysed by glucose-6-phosphate isomerase: pgi.

Reductive pentose phosphate cycle (Calvin cycle) (module M00165, partly present)
1) CO2 + D-Ribulose 1,5-bisphosphate <=> 3-Phospho-D-glycerate. Reaction R00024. No gene is listed for this step.
2) 3-Phospho-D-glycerate <=> 3-Phospho-D-glyceroyl phosphate. ATP + 3-Phospho-D-glycerate <=> ADP + 3-Phospho-D-glyceroyl phosphate (R01512, EC 2.7.2.3). Catalysed by phosphoglycerate kinase: M4486_05950.
3) 3-Phospho-D-glyceroyl phosphate <=> D-Glyceraldehyde 3-phosphate. D-Glyceraldehyde 3-phosphate + Orthophosphate + NAD+ <=> 3-Phospho-D-glyceroyl phosphate + NADH + H+ (R01061, EC 1.2.1.12). Catalysed by glyceraldehyde 3-phosphate dehydrogenase (phosphorylating): gap (M4486_05955), gap (M4486_15675), M4486_18485.
4) D-Glyceraldehyde 3-phosphate <=> Glycerone phosphate (R01015, EC 5.3.1.1). Catalysed by triosephosphate isomerase (TIM): tpiA (M4486_05945).
5) D-Glyceraldehyde 3-phosphate + Glycerone phosphate <=> D-Fructose 1,6-bisphosphate. D-Fructose 1,6-bisphosphate <=> Glycerone phosphate + D-Glyceraldehyde 3-phosphate (R01068, EC 4.1.2.13). Catalysed by fructose-bisphosphate aldolase, class II: fbaA (M4486_10140), M4486_16640, M4486_17065.
6) D-Fructose 1,6-bisphosphate <=> D-Fructose 6-phosphate. Reaction R00762. No gene is listed for this step.
7) D-Fructose 6-phosphate + D-Glyceraldehyde 3-phosphate <=> D-Erythrose 4-phosphate + D-Xylulose 5-phosphate. Reaction R01067 (tkt), as in step 1 of module M00007.
8) D-Erythrose 4-phosphate + Glycerone phosphate <=> Sedoheptulose 1,7-bisphosphate. Sedoheptulose 1,7-bisphosphate <=> Glycerone phosphate + D-Erythrose 4-phosphate (R01829, EC 4.1.2.13). Catalysed by fructose-bisphosphate aldolase, class II: fbaA, M4486_16640, M4486_17065.
9) From the product of step 7: D-Erythrose 4-phosphate + D-Fructose 6-phosphate <=> Sedoheptulose 7-phosphate + D-Glyceraldehyde 3-phosphate. Reaction R08575 (tal), as in step 2 of module M00007.
10) From the product of step 8: Sedoheptulose 1,7-bisphosphate <=> Sedoheptulose 7-phosphate. Reaction R01845. No gene is listed for this step.
11) Sedoheptulose 7-phosphate + D-Glyceraldehyde 3-phosphate <=> D-Ribose 5-phosphate + D-Xylulose 5-phosphate. Reaction R01641 (tkt), as in step 3 of module M00007.
12) D-Ribose 5-phosphate <=> D-Ribulose 5-phosphate. Reaction R01056 (M4486_07730, M4486_12040, M4486_14200), as in step 5 of module M00007.
13) From the product of step 11: D-Xylulose 5-phosphate <=> D-Ribulose 5-phosphate. Reaction R01529 (rpe), as in step 4 of module M00007.
14) D-Ribulose 5-phosphate <=> D-Ribulose 1,5-bisphosphate. Reaction R01523. No gene is listed for this step.

Reductive citrate cycle (Arnon-Buchanan cycle) (module M00173, partly present)
1) Acetyl-CoA <=> Pyruvate. Reaction R01196 or R10866. No gene is listed for this step.
2) Pyruvate <=> Phosphoenolpyruvate. ATP + Pyruvate + H2O <=> AMP + Phosphoenolpyruvate + Orthophosphate (R00199, EC 2.7.9.2). Catalysed by pyruvate, water dikinase: ppsA (M4486_18495). Alternatively: ATP + Pyruvate + Orthophosphate <=> AMP + Phosphoenolpyruvate + Diphosphate (R00206, EC 2.7.9.1). Catalysed by pyruvate, orthophosphate dikinase: ppdK (M4486_10035).
3) Phosphoenolpyruvate <=> Oxaloacetate. Orthophosphate + Oxaloacetate <=> H2O + Phosphoenolpyruvate + CO2 (R00345, EC 4.1.1.31). Catalysed by phosphoenolpyruvate carboxylase: ppc (M4486_18155).
4) Oxaloacetate <=> (S)-Malate. Reaction R00342. No gene is listed for this step.
5) (S)-Malate <=> Fumarate. Reaction R01082 (M4486_00460), as in step 7 of module M00982.
6) Fumarate <=> Succinate. Reaction R02164 (M4486_00735, sdhA, M4486_01275, sdhC, M4486_01285), as in step 6 of module M00982.
7) Succinate <=> Succinyl-CoA. ATP + Succinate + CoA <=> ADP + Orthophosphate + Succinyl-CoA (R00405, EC 6.2.1.5). Catalysed by succinyl-CoA synthetase alpha subunit: sucD (M4486_19130); succinyl-CoA synthetase beta subunit: sucC (M4486_19125).
8) Succinyl-CoA <=> 2-Oxoglutarate. Reaction R01197. No gene is listed for this step.
9) 2-Oxoglutarate <=> Isocitrate. Isocitrate + NADP+ <=> 2-Oxoglutarate + CO2 + NADPH + H+ (R00267, EC 1.1.1.42). Catalysed by isocitrate dehydrogenase: M4486_00970.
10) Isocitrate <=> cis-Aconitate. Isocitrate <=> cis-Aconitate + H2O (R01900, EC 4.2.1.3). Catalysed by aconitate hydratase A / 2-methylisocitrate dehydratase: M4486_06365, M4486_16285.
11) cis-Aconitate <=> Citrate. Citrate <=> cis-Aconitate + H2O (R01325, EC 4.2.1.3). Catalysed by aconitate hydratase A / 2-methylisocitrate dehydratase: M4486_06365, M4486_16285.
12) Citrate <=> (3S)-Citryl-CoA. Reaction R01322. No gene is listed for this step.
13) (3S)-Citryl-CoA <=> Oxaloacetate + Acetyl-CoA. Reaction R00354. No gene is listed for this step.

Semi-phosphorylative Entner-Doudoroff pathway, gluconate => glycerate-3P (module M00308, partly present)
1) D-Gluconic acid <=> 2-Dehydro-3-deoxy-D-gluconate. Reaction R01538. No gene is listed for this step.
2) 2-Dehydro-3-deoxy-D-gluconate <=> 2-Dehydro-3-deoxy-6-phospho-D-gluconate. ATP + 2-Dehydro-3-deoxy-D-gluconate <=> ADP + 2-Dehydro-3-deoxy-6-phospho-D-gluconate (R01541, EC 2.7.1.45). Catalysed by 2-dehydro-3-deoxygluconokinase: M4486_15175, M4486_16815.
3) 2-Dehydro-3-deoxy-6-phospho-D-gluconate <=> D-Glyceraldehyde 3-phosphate + Pyruvate (R05605, EC 4.1.2.14). Catalysed by 2-dehydro-3-deoxyphosphogluconate aldolase / (4S)-4-hydroxy-2-oxoglutarate aldolase: M4486_15170.
4) D-Glyceraldehyde 3-phosphate <=> 3-Phospho-D-glyceroyl phosphate. Reaction R01061 (gap, M4486_18485), as in step 3 of module M00165.
5) 3-Phospho-D-glyceroyl phosphate <=> 3-Phospho-D-glycerate. Reaction R01512 (M4486_05950), as in step 2 of module M00165.

Ectoine biosynthesis, aspartate => ectoine (module M00033, partly present)
1) L-Aspartate <=> 4-Phospho-L-aspartate. ATP + L-Aspartate <=> ADP + 4-Phospho-L-aspartate (R00480, EC 2.7.2.4). Catalysed by aspartate kinase: M4486_11435.
2) 4-Phospho-L-aspartate <=> L-Aspartate 4-semialdehyde. L-Aspartate 4-semialdehyde + Orthophosphate + NADP+ <=> 4-Phospho-L-aspartate + NADPH + H+ (R02291, EC 1.2.1.11). Catalysed by aspartate-semialdehyde dehydrogenase: M4486_11430.
3) L-Aspartate 4-semialdehyde <=> L-2,4-Diaminobutanoate. L-Glutamate + L-Aspartate 4-semialdehyde <=> 2-Oxoglutarate + L-2,4-Diaminobutanoate (R06977, EC 2.6.1.76). Catalysed by diaminobutyrate-2-oxoglutarate transaminase: M4486_09265.
4) L-2,4-Diaminobutanoate <=> N(gamma)-Acetyldiaminobutyrate. Reaction R06978. No gene is listed for this step.
5) N(gamma)-Acetyldiaminobutyrate <=> Ectoine. Reaction R06979. No gene is listed for this step.

Formaldehyde assimilation, ribulose monophosphate pathway (module M00345, partly present)
1) D-Ribulose 5-phosphate + Formaldehyde <=> D-arabino-Hex-3-ulose 6-phosphate (R05338, EC 4.1.2.43). Catalysed by 3-hexulose-6-phosphate synthase: M4486_00580.
2) D-arabino-Hex-3-ulose 6-phosphate <=> D-Fructose 6-phosphate (R05339, EC 5.3.1.27). Catalysed by 6-phospho-3-hexuloisomerase: hxlB (M4486_00585).
3) D-Fructose 6-phosphate <=> D-Fructose 1,6-bisphosphate. Reaction R00756. No gene is listed for this step.
4) D-Fructose 1,6-bisphosphate <=> D-Glyceraldehyde 3-phosphate. Reaction R01068 (fbaA, M4486_16640, M4486_17065), as in step 5 of module M00165.

Further reactions
Acetyl-CoA <=> Malonyl-CoA. ATP + Acetyl-CoA + HCO3- <=> ADP + Orthophosphate + Malonyl-CoA (R00742, EC 6.4.1.2). Catalysed by acetyl-CoA/propionyl-CoA/long-chain acyl-CoA carboxylase, biotin carboxylase, biotin carboxyl carrier protein: M4486_01400.
Propanoyl-CoA <=> (S)-Methylmalonyl-CoA. ATP + Propanoyl-CoA + HCO3- <=> ADP + Orthophosphate + (S)-Methylmalonyl-CoA (R01859, EC 6.4.1.3). Catalysed by acetyl-CoA/propionyl-CoA/long-chain acyl-CoA carboxylase, biotin carboxylase, biotin carboxyl carrier protein: M4486_01400; propionyl-CoA/long-chain acyl-CoA carboxylase carboxyl transferase subunit: M4486_01420.
Acetoacetyl-CoA <=> Acetyl-CoA. 2 Acetyl-CoA <=> CoA + Acetoacetyl-CoA (R00238, EC 2.3.1.9). Catalysed by acetyl-CoA C-acetyltransferase: M4486_00245, M4486_15775.
Catechol <=> 2-Hydroxymuconate semialdehyde. Catechol + Oxygen <=> 2-Hydroxymuconate semialdehyde (R00816, EC 1.13.11.2). Catalysed by catechol 2,3-dioxygenase: M4486_14140.
2-Hydroxymuconate <=> gamma-Oxalocrotonate (R03966, EC 5.3.2.6). Catalysed by 4-oxalocrotonate tautomerase: M4486_16770.
4-Methylcatechol <=> 2-Hydroxy-5-methyl-cis,cis-muconic semialdehyde. 4-Methylcatechol + Oxygen <=> 2-Hydroxy-5-methyl-cis,cis-muconic semialdehyde (R05295, EC 1.13.11.2). Catalysed by catechol 2,3-dioxygenase: M4486_14140.
2-Hydroxy-5-methyl-cis,cis-muconate <=> 2-Oxo-5-methyl-cis-muconate (R05389, EC 5.3.2.6). Catalysed by 4-oxalocrotonate tautomerase: M4486_16770.
Oxaloacetate + Acetyl-CoA <=> Citrate. Citrate + CoA <=> Acetyl-CoA + H2O + Oxaloacetate (R00351, EC 2.3.3.1, 2.3.3.5). Catalysed by citrate synthase: M4486_08030; 2-methylcitrate synthase: M4486_07650.
Isocitrate <=> Oxalosuccinate. Isocitrate + NADP+ <=> Oxalosuccinate + NADPH + H+ (R01899, EC 1.1.1.42). Catalysed by isocitrate dehydrogenase: M4486_00970.
Oxalosuccinate <=> 2-Oxoglutarate. Oxalosuccinate <=> 2-Oxoglutarate + CO2 (R00268, EC 1.1.1.42). Catalysed by isocitrate dehydrogenase: M4486_00970.
2-Oxoglutarate <=> L-Glutamate. L-Glutamate + NADP+ + H2O <=> 2-Oxoglutarate + Ammonia + NADPH + H+ (R00248, EC 1.4.1.13, 1.4.1.4). Catalysed by glutamate dehydrogenase (NADP+): gdhA (M4486_13425); glutamate synthase (NADPH) large chain: gltB (M4486_06085); glutamate synthase (NADPH) small chain: M4486_06080.
5-Oxopentanoate <=> Glutarate. 5-Oxopentanoate + NAD+ + H2O <=> Glutarate + NADH + H+ (R02401, EC 1.2.1.20). Catalysed by succinate-semialdehyde dehydrogenase / glutarate-semialdehyde dehydrogenase: M4486_09255, M4486_16180, M4486_16860.
Glutaryl-CoA <=> Crotonoyl-CoA. Glutaryl-CoA + Electron-transferring flavoprotein <=> Crotonoyl-CoA + Reduced electron-transferring flavoprotein + CO2 (R02488, EC 1.3.8.6). Catalysed by glutaryl-CoA dehydrogenase: M4486_15780.
L-Lysine <=> D-Lysine (R00460, EC 5.1.1.10). Catalysed by amino-acid racemase: M4486_13110.
Glycine <=> L-Serine. 5,10-Methylenetetrahydrofolate + Glycine + H2O <=> Tetrahydrofolate + L-Serine (R00945, EC 2.1.2.1). Catalysed by glycine hydroxymethyltransferase: M4486_01250.
D-Glycerate <=> 2-Phospho-D-glycerate. D-Glycerate + ATP <=> 2-Phospho-D-glycerate + ADP (R08572, EC 2.7.1.165). Catalysed by glycerate 2-kinase: M4486_01795.
2-Phospho-D-glycerate <=> Phosphoenolpyruvate. 2-Phospho-D-glycerate <=> Phosphoenolpyruvate + H2O (R00658, EC 4.2.1.11). Catalysed by enolase 1/2/3: eno (M4486_06970), eno (M4486_14120).
trans-Cinnamate <=> cis-3-(3-Carboxyethenyl)-3,5-cyclohexadiene-1,2-diol. trans-Cinnamate + Oxygen + NADH + H+ <=> cis-3-(3-Carboxyethenyl)-3,5-cyclohexadiene-1,2-diol + NAD+ (R06783, EC 1.14.12.19). Catalysed by 3-phenylpropionate/trans-cinnamate dioxygenase ferredoxin reductase component: M4486_02050; 3-phenylpropionate/trans-cinnamate dioxygenase ferredoxin component: M4486_06235.
(3S)-3-Hydroxyadipyl-CoA <=> 3-Oxoadipyl-CoA. (3S)-3-Hydroxyadipyl-CoA + NAD+ <=> 3-Oxoadipyl-CoA + NADH + H+ (R06941, EC 1.1.1.157). Catalysed by 3-hydroxybutyryl-CoA dehydrogenase: M4486_14630.
Acetate <=> Acetyl-CoA. ATP + Acetate + CoA <=> AMP + Diphosphate + Acetyl-CoA (R00235, EC 6.2.1.1). Catalysed by acetyl-CoA synthetase: acs (M4486_07360), acs (M4486_18365).
10-Formyltetrahydrofolate <=> 5,10-Methenyltetrahydrofolate. 5,10-Methenyltetrahydrofolate + H2O <=> 10-Formyltetrahydrofolate + H+ (R01655, EC 3.5.4.9). Catalysed by methylenetetrahydrofolate dehydrogenase (NADP+) / methenyltetrahydrofolate cyclohydrolase: M4486_01255.
5,10-Methenyltetrahydrofolate <=> 5,10-Methylenetetrahydrofolate. 5,10-Methylenetetrahydrofolate + NADP+ <=> 5,10-Methenyltetrahydrofolate + NADPH (R01220, EC 1.5.1.5). Catalysed by methylenetetrahydrofolate dehydrogenase (NADP+) / methenyltetrahydrofolate cyclohydrolase: M4486_01255.
5,10-Methylenetetrahydrofolate <=> 5-Methyltetrahydrofolate. 5-Methyltetrahydrofolate + NAD+ <=> 5,10-Methylenetetrahydrofolate + NADH + H+ (R07168, EC 1.5.1.54). Catalysed by methylenetetrahydrofolate reductase (NADH): M4486_03590.
5-Aminopentanal <=> 5-Aminopentanoate. 5-Aminopentanal + NAD+ + H2O <=> 5-Aminopentanoate + NADH + H+ (R12215, EC 1.2.1.19). Catalysed by aminobutyraldehyde dehydrogenase: M4486_18460.
Coenzyme F420-0 <=> Coenzyme F420-1. Coenzyme F420-0 + GTP + L-Glutamate <=> Coenzyme F420-1 + GDP + Orthophosphate (R09399, EC 6.3.2.31). Catalysed by dehydro coenzyme F420 reductase / coenzyme F420-0:L-glutamate ligase / coenzyme F420-1:gamma-L-glutamate ligase: M4486_01575.
Coenzyme F420-1 <=> Coenzyme F420. Coenzyme F420-1 + GTP + L-Glutamate <=> Coenzyme F420 + GDP + Orthophosphate (R09400, EC 6.3.2.34). Catalysed by dehydro coenzyme F420 reductase / coenzyme F420-0:L-glutamate ligase / coenzyme F420-1:gamma-L-glutamate ligase: M4486_01575.
Ascorbate <=> L-Ascorbate 6-phosphate. Protein N(pi)-phospho-L-histidine + Ascorbate <=> Protein histidine + L-Ascorbate 6-phosphate (R07671, EC 2.7.1.194). Catalysed by ascorbate PTS system EIIA or EIIAB component: M4486_14955; ascorbate PTS system EIIB component: M4486_16655; ascorbate PTS system EIIC component: M4486_14950, M4486_16650.
L-Ribulose 5-phosphate <=> D-Xylulose 5-phosphate (R05850, EC 5.1.3.4). Catalysed by L-ribulose-5-phosphate 4-epimerase: M4486_15425.
D-Galacturonate <=> D-Tagaturonate (R01983, EC 5.3.1.12). Catalysed by glucuronate isomerase: uxaC (M4486_11940).
3-Oxopropanoate <=> Acetyl-CoA. 3-Oxopropanoate + CoA + NAD+ <=> Acetyl-CoA + CO2 + NADH + H+ (R00705, EC 1.2.1.18, 1.2.1.27). Catalysed by malonate-semialdehyde dehydrogenase (acetylating) / methylmalonate-semialdehyde dehydrogenase: M4486_09820.
3-Oxopropanoate <=> Acetyl-CoA. 3-Oxopropanoate + CoA + NADP+ <=> Acetyl-CoA + CO2 + NADPH + H+ (R00706, EC 1.2.1.18). Catalysed by malonate-semialdehyde dehydrogenase (acetylating) / methylmalonate-semialdehyde dehydrogenase: M4486_09820.
Acetaldehyde <=> Acetate. Acetaldehyde + NAD+ + H2O <=> Acetate + NADH + H+ (R00710, EC 1.2.1.3). Catalysed by aldehyde dehydrogenase (NAD+): M4486_15035.
Acetaldehyde <=> Acetate. Acetaldehyde + NADP+ + H2O <=> Acetate + NADPH + H+ (R00711, EC 1.2.1.-). Catalysed by aldehyde dehydrogenase: M4486_11725.
Glycolate <=> Glyoxylate. Glycolate + Oxygen <=> Glyoxylate + Hydrogen peroxide (R00475, EC 1.1.3.15). Catalysed by glycolate dehydrogenase FAD-linked subunit: M4486_18595.
Glycolate <=> Glyoxylate. Glycolate + Acceptor <=> Glyoxylate + Reduced acceptor (R00476, EC 1.1.99.14). Catalysed by glycolate dehydrogenase FAD-linked subunit: M4486_18595.
Pyruvate <=> Phosphoenolpyruvate. ATP + Pyruvate <=> ADP + Phosphoenolpyruvate (R00200, EC 2.7.1.40). Catalysed by pyruvate kinase: pyk (M4486_06075).
Dehydro coenzyme F420-0 <=> Coenzyme F420-0. Coenzyme F420-0 + FMN <=> Dehydro coenzyme F420-0 + Reduced FMN (R12720, EC 1.3.8.17). Catalysed by dehydro coenzyme F420 reductase / coenzyme F420-0:L-glutamate ligase / coenzyme F420-1:gamma-L-glutamate ligase: M4486_01575.
Pyruvate <=> Acetyl-CoA. Pyruvate + CoA + NAD+ <=> Acetyl-CoA + CO2 + NADH + H+ (R00209, EC 1.2.1.104). Catalysed by pyruvate dehydrogenase E1 component: aceE (M4486_04845); dihydrolipoyl dehydrogenase: lpdA (M4486_05315); pyruvate dehydrogenase E2 component (dihydrolipoyllysine-residue acetyltransferase): sucB (M4486_05310).
